A KEGG organism pathway
Organism: Pseudomonas phytophila (Prokaryotes > Bacteria > other Gammaproteobacteria > Pseudomonas) (part 5 of 9)
Genes are placed on KEGG's reference pathway by orthology. The organism may not use every step.

[Reaction sequence 72]
Step 4: Precorrin 3B <=> Precorrin 4. S-Adenosyl-L-methionine + Precorrin 3B <=> S-Adenosyl-L-homocysteine + Precorrin 4 (R05180, EC 2.1.1.131). Catalysed by cobalt-precorrin 5A hydrolase / cobalt-factor III methyltransferase / precorrin-3B C17-methyltransferase: cobJ.
Step 5: Precorrin 4 <=> Precorrin 5. S-Adenosyl-L-methionine + Precorrin 4 <=> S-Adenosyl-L-homocysteine + Precorrin 5 (R05181, EC 2.1.1.133). Catalysed by precorrin-4/cobalt-precorrin-4 C11-methyltransferase: cobM.
Step 6: Precorrin 5 <=> Precorrin 6X. Precorrin 6X + Acetate + S-Adenosyl-L-homocysteine <=> Precorrin 5 + S-Adenosyl-L-methionine + H2O (R05219, EC 2.1.1.152). Catalysed by precorrin-6A synthase: cobF (K3169_13545).
Step 7: Precorrin 6X <=> Precorrin 6Y. Precorrin 6Y + NADP+ <=> Precorrin 6X + NADPH + H+ (R05150, EC 1.3.1.54). Catalysed by precorrin-6A/cobalt-precorrin-6A reductase: K3169_04020.
Step 8: Precorrin 6Y <=> Precorrin 8X. 2 S-Adenosyl-L-methionine + Precorrin 6Y <=> 2 S-Adenosyl-L-homocysteine + Precorrin 8X + CO2 (R05149, EC 2.1.1.132). Catalysed by precorrin-6B C5,15-methyltransferase / cobalt-precorrin-6B C5,C15-methyltransferase: cbiE.
Step 9: Precorrin 8X <=> Hydrogenobyrinate (R05177, EC 5.4.99.61). Catalysed by precorrin-8X/cobalt-precorrin-8 methylmutase: K3169_04040.
Step 10: Hydrogenobyrinate <=> Hydrogenobyrinate a,c diamide. Hydrogenobyrinate + 2 L-Glutamine + 2 ATP + 2 H2O <=> Hydrogenobyrinate a,c diamide + 2 Orthophosphate + 2 L-Glutamate + 2 ADP (R05224, EC 6.3.5.9). Catalysed by cobyrinic acid a,c-diamide synthase: K3169_22355.
Step 11: Hydrogenobyrinate a,c diamide <=> Cob(II)yrinate a,c diamide. Hydrogenobyrinate a,c diamide + Cobalt ion + ATP + H2O <=> Cob(II)yrinate a,c diamide + Orthophosphate + ADP + H+ (R05227, EC 6.6.1.2). Catalysed by cobaltochelatase CobN: cobN (K3169_14660).

[Reaction sequence 73 (genes listed for only part of it)]
Step 1: UDP-N-acetyl-alpha-D-glucosamine <=> UDP-3-O-(3-hydroxytetradecanoyl)-N-acetylglucosamine. (3R)-3-Hydroxytetradecanoyl-[acyl-carrier protein] + UDP-N-acetyl-alpha-D-glucosamine <=> Acyl-carrier protein + UDP-3-O-(3-hydroxytetradecanoyl)-N-acetylglucosamine (R04567, EC 2.3.1.129). Catalysed by UDP-N-acetylglucosamine acyltransferase: lpxA (K3169_08050).
Step 2: UDP-3-O-(3-hydroxytetradecanoyl)-N-acetylglucosamine <=> UDP-3-O-(3-hydroxytetradecanoyl)-D-glucosamine. UDP-3-O-(3-hydroxytetradecanoyl)-N-acetylglucosamine + H2O <=> UDP-3-O-(3-hydroxytetradecanoyl)-D-glucosamine + Acetate (R04587, EC 3.5.1.108). Catalysed by UDP-3-O-[3-hydroxymyristoyl] N-acetylglucosamine deacetylase: lpxC (K3169_05675).
Step 3: UDP-3-O-(3-hydroxytetradecanoyl)-D-glucosamine <=> UDP-2,3-bis(3-hydroxytetradecanoyl)glucosamine. UDP-3-O-(3-hydroxytetradecanoyl)-D-glucosamine + (3R)-3-Hydroxytetradecanoyl-[acyl-carrier protein] <=> UDP-2,3-bis(3-hydroxytetradecanoyl)glucosamine + Acyl-carrier protein (R04550, EC 2.3.1.191). Catalysed by UDP-3-O-[3-hydroxymyristoyl] glucosamine N-acyltransferase: lpxD (K3169_08040).
Step 4: UDP-2,3-bis(3-hydroxytetradecanoyl)glucosamine <=> Lipid X. UDP-2,3-bis(3-hydroxytetradecanoyl)glucosamine + H2O <=> UMP + Lipid X (R04549, EC 3.6.1.54). Catalysed by UDP-2,3-diacylglucosamine hydrolase: lpxH (K3169_10950).
Step 5: UDP-2,3-bis(3-hydroxytetradecanoyl)glucosamine + Lipid X <=> Lipid A disaccharide. UDP-2,3-bis(3-hydroxytetradecanoyl)glucosamine + Lipid X <=> UDP + Lipid A disaccharide (R04606, EC 2.4.1.182). Catalysed by lipid-A-disaccharide synthase: lpxB (K3169_08055).
Step 6: Lipid A disaccharide <=> 2,3,2'3'-Tetrakis(3-hydroxytetradecanoyl)-D-glucosaminyl-1,6-beta-D-glucosamine 1,4'-bisphosphate. ATP + Lipid A disaccharide <=> ADP + 2,3,2'3'-Tetrakis(3-hydroxytetradecanoyl)-D-glucosaminyl-1,6-beta-D-glucosamine 1,4'-bisphosphate (R04657, EC 2.7.1.130). Catalysed by tetraacyldisaccharide 4'-kinase: lpxK (K3169_09165).
Step 7: 2,3,2'3'-Tetrakis(3-hydroxytetradecanoyl)-D-glucosaminyl-1,6-beta-D-glucosamine 1,4'-bisphosphate <=> 3-Deoxy-D-manno-octulosonyl-lipid IV(A). 2,3,2'3'-Tetrakis(3-hydroxytetradecanoyl)-D-glucosaminyl-1,6-beta-D-glucosamine 1,4'-bisphosphate + CMP-3-deoxy-D-manno-octulosonate <=> 3-Deoxy-D-manno-octulosonyl-lipid IV(A) + CMP (R04658, EC 2.4.99.12). Catalysed by 3-deoxy-D-manno-octulosonic-acid transferase: waaA (K3169_03500).
Step 8: 3-Deoxy-D-manno-octulosonyl-lipid IV(A) <=> KDO2-lipid IVA. 3-Deoxy-D-manno-octulosonyl-lipid IV(A) + CMP-3-deoxy-D-manno-octulosonate <=> KDO2-lipid IVA + CMP (R05074, EC 2.4.99.13). Catalysed by 3-deoxy-D-manno-octulosonic-acid transferase: waaA.
Step 9: KDO2-lipid IVA <=> Lauroyl-KDO2-lipid IV(A). Dodecanoyl-[acyl-carrier protein] + KDO2-lipid IVA <=> Lauroyl-KDO2-lipid IV(A) + Acyl-carrier protein (R05146, EC 2.3.1.241). Catalysed by Kdo2-lipid IVA lauroyltransferase/acyltransferase: K3169_00060.
Step 10: Lauroyl-KDO2-lipid IV(A) <=> KDO2-lipid A. Reaction R05075. No gene is listed for this step.

[Reaction sequence 74 (genes listed for only part of it)]
Step 1: L-Aspartate <=> 4-Phospho-L-aspartate. Reaction R00480 (K3169_21400), as in step 1 of reaction sequence 9.
Step 2: 4-Phospho-L-aspartate <=> L-Aspartate 4-semialdehyde. Reaction R02291 (asd), as in step 2 of reaction sequence 9.
Step 3: L-Aspartate 4-semialdehyde <=> L-Homoserine. Reaction R01773 (K3169_07690), as in step 3 of reaction sequence 27. Alternatively: Reaction R01775 (K3169_07690), as in step 3 of reaction sequence 27.
Step 4: L-Homoserine <=> O-Succinyl-L-homoserine. Succinyl-CoA + L-Homoserine <=> CoA + O-Succinyl-L-homoserine (R01777, EC 2.3.1.46). Catalysed by homoserine O-acetyltransferase/O-succinyltransferase: K3169_01720, K3169_01835.
Step 5: O-Succinyl-L-homoserine <=> L-Cystathionine. Reaction R03260. No gene is listed for this step.
Step 6: From the product of step 3: L-Homoserine <=> O-Phospho-L-homoserine. Reaction R01771 (K3169_00425), as in step 4 of reaction sequence 27.
Step 7: O-Phospho-L-homoserine <=> L-Cystathionine. Reaction R13363. No gene is listed for this step.
Step 8: L-Cystathionine <=> L-Homocysteine. L-Cystathionine + H2O <=> L-Homocysteine + Ammonia + Pyruvate (R01286, EC 4.4.1.13). Catalysed by cysteine-S-conjugate beta-lyase: metC (K3169_16815); cysteine-S-conjugate beta-lyase: K3169_17030.
Step 9: L-Homocysteine <=> L-Methionine. 5-Methyltetrahydrofolate + L-Homocysteine <=> Tetrahydrofolate + L-Methionine (R00946, EC 2.1.1.13). Catalysed by 5-methyltetrahydrofolate--homocysteine methyltransferase: metH (K3169_14615). Alternatively: 5-Methyltetrahydropteroyltri-L-glutamate + L-Homocysteine <=> Tetrahydropteroyltri-L-glutamate + L-Methionine (R04405, EC 2.1.1.14). Catalysed by 5-methyltetrahydropteroyltriglutamate--homocysteine methyltransferase: metE (K3169_23470).

[Reaction sequence 75 (genes listed for only part of it)]
Step 1: Acetyl-CoA <=> Pyruvate. Reaction R01196 or R10866. No gene is listed for this step.
Step 2: Pyruvate <=> Phosphoenolpyruvate. ATP + Pyruvate + H2O <=> AMP + Phosphoenolpyruvate + Orthophosphate (R00199, EC 2.7.9.2). Catalysed by pyruvate, water dikinase: ppsA (K3169_12345).
Step 3: Phosphoenolpyruvate <=> Oxaloacetate. Orthophosphate + Oxaloacetate <=> H2O + Phosphoenolpyruvate + CO2 (R00345, EC 4.1.1.31). Catalysed by phosphoenolpyruvate carboxylase: ppc (K3169_07835).
Alternative to steps 2-3: Pyruvate <=> Oxaloacetate. ATP + Pyruvate + HCO3- <=> ADP + Orthophosphate + Oxaloacetate (R00344, EC 6.4.1.1). Catalysed by pyruvate carboxylase subunit A: K3169_28830; pyruvate carboxylase subunit B: oadA (K3169_28825).
Step 4: Oxaloacetate <=> (S)-Malate. Reaction R00342. No gene is listed for this step.
Step 5: (S)-Malate <=> Fumarate. Reaction R01082 (K3169_06000, K3169_05340, K3169_22245), as in step 9 of reaction sequence 3.
Step 6: Fumarate <=> Succinate. Reaction R02164 (sdhA, K3169_18740, sdhC, sdhD), as in step 8 of reaction sequence 3.
Step 7: Succinate <=> Succinyl-CoA. Reaction R00405 (sucD, sucC), as in step 7 of reaction sequence 3.
Step 8: Succinyl-CoA <=> 2-Oxoglutarate. Reaction R01197. No gene is listed for this step.
Step 9: 2-Oxoglutarate <=> Isocitrate. Reaction R00267 (K3169_19860), as in step 3 of reaction sequence 3.
Step 10: Isocitrate <=> cis-Aconitate. Reaction R01900 (acnB, acnA), as in step 2 of reaction sequence 3.
Step 11: cis-Aconitate <=> Citrate. Reaction R01325 (acnB, acnA), as in step 2 of reaction sequence 3.
Step 12: Citrate <=> (3S)-Citryl-CoA. Reaction R01322. No gene is listed for this step.
Step 13: (3S)-Citryl-CoA <=> Oxaloacetate + Acetyl-CoA. Reaction R00354. No gene is listed for this step.

[Reaction sequence 76 (genes listed for only part of it)]
Step 1: D-Glyceraldehyde 3-phosphate + Pyruvate <=> 1-Deoxy-D-xylulose 5-phosphate. Pyruvate + D-Glyceraldehyde 3-phosphate <=> 1-Deoxy-D-xylulose 5-phosphate + CO2 (R05636, EC 2.2.1.7). Catalysed by 1-deoxy-D-xylulose-5-phosphate synthase: dxs (K3169_26905).
Step 2: 1-Deoxy-D-xylulose 5-phosphate <=> 2-C-Methyl-D-erythritol 4-phosphate. 2-C-Methyl-D-erythritol 4-phosphate + NADP+ <=> 1-Deoxy-D-xylulose 5-phosphate + NADPH + H+ (R05688, EC 1.1.1.267). Catalysed by 1-deoxy-D-xylulose-5-phosphate reductoisomerase: ispC (K3169_08020).
Step 3: 2-C-Methyl-D-erythritol 4-phosphate <=> 4-(Cytidine 5'-diphospho)-2-C-methyl-D-erythritol. 2-C-Methyl-D-erythritol 4-phosphate + CTP <=> 4-(Cytidine 5'-diphospho)-2-C-methyl-D-erythritol + Diphosphate (R05633, EC 2.7.7.60). Catalysed by 2-C-methyl-D-erythritol 4-phosphate cytidylyltransferase: ispD (K3169_08100).
Step 4: 4-(Cytidine 5'-diphospho)-2-C-methyl-D-erythritol <=> 2-Phospho-4-(cytidine 5'-diphospho)-2-C-methyl-D-erythritol. 4-(Cytidine 5'-diphospho)-2-C-methyl-D-erythritol + ATP <=> 2-Phospho-4-(cytidine 5'-diphospho)-2-C-methyl-D-erythritol + ADP (R05634, EC 2.7.1.148). Catalysed by 4-diphosphocytidyl-2-C-methyl-D-erythritol kinase: ispE (K3169_24235).
Step 5: 2-Phospho-4-(cytidine 5'-diphospho)-2-C-methyl-D-erythritol <=> 2-C-Methyl-D-erythritol 2,4-cyclodiphosphate. 2-Phospho-4-(cytidine 5'-diphospho)-2-C-methyl-D-erythritol <=> 2-C-Methyl-D-erythritol 2,4-cyclodiphosphate + CMP (R05637, EC 4.6.1.12). Catalysed by 2-C-methyl-D-erythritol 2,4-cyclodiphosphate synthase: ispF (K3169_08120).
Step 6: 2-C-Methyl-D-erythritol 2,4-cyclodiphosphate <=> 1-Hydroxy-2-methyl-2-butenyl 4-diphosphate. 2-C-Methyl-D-erythritol 2,4-cyclodiphosphate + 2 Reduced ferredoxin <=> 1-Hydroxy-2-methyl-2-butenyl 4-diphosphate + H2O + 2 Oxidized ferredoxin (R08689, EC 1.17.7.1). Catalysed by (E)-4-hydroxy-3-methylbut-2-enyl-diphosphate synthase: ispG (K3169_07430). Alternatively: 1-Hydroxy-2-methyl-2-butenyl 4-diphosphate + H2O + Oxidized flavodoxin <=> 2-C-Methyl-D-erythritol 2,4-cyclodiphosphate + Reduced flavodoxin (R10859, EC 1.17.7.3). Catalysed by (E)-4-hydroxy-3-methylbut-2-enyl-diphosphate synthase: ispG.
Step 7: 1-Hydroxy-2-methyl-2-butenyl 4-diphosphate <=> Isopentenyl diphosphate. 1-Hydroxy-2-methyl-2-butenyl 4-diphosphate + 2 Reduced ferredoxin + 2 H+ <=> Isopentenyl diphosphate + 2 Oxidized ferredoxin + H2O (R05884, EC 1.17.7.4). Catalysed by 4-hydroxy-3-methylbut-2-en-1-yl diphosphate reductase: ispH (K3169_04505).
Step 8: Isopentenyl diphosphate <=> Dimethylallyl diphosphate. Reaction R01123. No gene is listed for this step.

[Reaction sequence 77 (genes listed for only part of it)]
Step 1: L-Lysine <=> D-Lysine (R00460, EC 5.1.1.10). Catalysed by amino-acid racemase: K3169_03040.
Step 2: D-Lysine <=> 6-Amino-2-oxohexanoate. Reaction R13034. No gene is listed for this step.
Step 3: 6-Amino-2-oxohexanoate <=> Delta1-Piperideine-2-carboxylate. 6-Amino-2-oxohexanoate <=> Delta1-Piperideine-2-carboxylate + H2O (R04175). Non-enzymatic.
Step 4: Delta1-Piperideine-2-carboxylate <=> L-Pipecolate. L-Pipecolate + NADP+ <=> Delta1-Piperideine-2-carboxylate + NADPH + H+ (R02203, EC 1.5.1.21). Catalysed by delta1-piperideine-2-carboxylate reductase: K3169_12575.
Step 5: L-Pipecolate <=> (S)-2,3,4,5-Tetrahydropyridine-2-carboxylate. (S)-2,3,4,5-Tetrahydropyridine-2-carboxylate <=> L-Pipecolate (R08414). Catalysed by L-pipecolate oxidase: K3169_25565.
Step 6: (S)-2,3,4,5-Tetrahydropyridine-2-carboxylate <=> L-2-Aminoadipate 6-semialdehyde. Reaction R02317. No gene is listed for this step.
Step 7: L-2-Aminoadipate 6-semialdehyde <=> L-2-Aminoadipate (R13037). Catalysed by L-aminoadipate-semialdehyde dehydrogenase: K3169_03815.
Step 8: L-2-Aminoadipate <=> 2-Oxoadipate. L-2-Aminoadipate + 2-Oxoglutarate <=> 2-Oxoadipate + L-Glutamate (R01939, EC 2.6.1.39). Catalysed by 2-aminoadipate transaminase: K3169_20740; 2-aminoadipate transaminase: K3169_25550.
Step 9: 2-Oxoadipate <=> (R)-2-Hydroxyglutarate. 2-Oxoadipate + Oxygen <=> (R)-2-Hydroxyglutarate + CO2 (R13011, EC 1.13.11.93). Catalysed by 2-oxoadipate dioxygenase/decarboxylase: K3169_25555.
Step 10: (R)-2-Hydroxyglutarate <=> 2-Oxoglutarate (R13036, EC 1.1.-.-). Catalysed by (R)-2-hydroxyglutarate dehydrogenase: K3169_11925.
Step 11: 2-Oxoglutarate <=> Succinate. Reaction R12216. No gene is listed for this step.

[Reaction sequence 78 (genes listed for only part of it)]
Step 1: Sulfur-carrier protein <=> Adenylyl-[sulfur-carrier protein]. Reaction R07459. No gene is listed for this step.
Step 2: Adenylyl-[sulfur-carrier protein] <=> Thiocarboxy-[sulfur-carrier protein]. [Enzyme]-S-sulfanylcysteine + Adenylyl-[sulfur-carrier protein] + Reduced acceptor <=> AMP + Thiocarboxy-[sulfur-carrier protein] + [Enzyme]-cysteine + Acceptor (R07461, EC 2.8.1.4). Catalysed by tRNA uracil 4-sulfurtransferase: thiI (K3169_01495).
Step 3: New starting compound: Glycine <=> Iminoglycine. Glycine + Oxygen <=> Iminoglycine + Hydrogen peroxide (R07463, EC 1.4.3.19). Catalysed by glycine oxidase: thiO (K3169_04545).
Step 4: 1-Deoxy-D-xylulose 5-phosphate + Iminoglycine + Thiocarboxy-[sulfur-carrier protein] <=> 2-[(2R,5Z)-2-Carboxy-4-methylthiazol-5(2H)-ylidene]ethyl phosphate. 1-Deoxy-D-xylulose 5-phosphate + Iminoglycine + Thiocarboxy-[sulfur-carrier protein] <=> 2-[(2R,5Z)-2-Carboxy-4-methylthiazol-5(2H)-ylidene]ethyl phosphate + Sulfur-carrier protein + 2 H2O (R10247, EC 2.8.1.10). Catalysed by thiazole synthase: K3169_01685.
Step 5: 2-[(2R,5Z)-2-Carboxy-4-methylthiazol-5(2H)-ylidene]ethyl phosphate <=> 2-(2-Carboxy-4-methylthiazol-5-yl)ethyl phosphate. Reaction R09977. No gene is listed for this step.
Step 6: New starting compound: Aminoimidazole ribotide <=> 4-Amino-2-methyl-5-(phosphooxymethyl)pyrimidine. Aminoimidazole ribotide + S-Adenosyl-L-methionine <=> 4-Amino-2-methyl-5-(phosphooxymethyl)pyrimidine + 5'-Deoxyadenosine + L-Methionine + Formate + CO (R03472, EC 4.1.99.17). Catalysed by phosphomethylpyrimidine synthase: thiC (K3169_03510).
Step 7: 4-Amino-2-methyl-5-(phosphooxymethyl)pyrimidine <=> 4-Amino-5-hydroxymethyl-2-methylpyrimidine diphosphate. ATP + 4-Amino-2-methyl-5-(phosphooxymethyl)pyrimidine <=> ADP + 4-Amino-5-hydroxymethyl-2-methylpyrimidine diphosphate (R04509, EC 2.7.4.7). Catalysed by hydroxymethylpyrimidine/phosphomethylpyrimidine kinase: K3169_26525.
Step 8: 4-Amino-5-hydroxymethyl-2-methylpyrimidine diphosphate + 2-(2-Carboxy-4-methylthiazol-5-yl)ethyl phosphate <=> Thiamin monophosphate. 4-Amino-5-hydroxymethyl-2-methylpyrimidine diphosphate + 2-(2-Carboxy-4-methylthiazol-5-yl)ethyl phosphate <=> Thiamin monophosphate + Diphosphate + CO2 (R10712, EC 2.5.1.3). Catalysed by thiamine-phosphate pyrophosphorylase: thiE (K3169_26530).
Step 9: Thiamin monophosphate <=> Thiamin diphosphate. ATP + Thiamin monophosphate <=> ADP + Thiamin diphosphate (R00617, EC 2.7.4.16). Catalysed by thiamine-monophosphate kinase: thiL (K3169_26930).

[Reaction sequence 79]
Step 1: L-Glutamine <=> Carbamoyl phosphate. 2 ATP + L-Glutamine + HCO3- + H2O <=> 2 ADP + Orthophosphate + L-Glutamate + Carbamoyl phosphate (R00575, EC 6.3.5.5). Catalysed by carbamoyl-phosphate synthase large subunit: carB (K3169_25295); carbamoyl-phosphate synthase small subunit: carA (K3169_25305).
Step 2: Carbamoyl phosphate <=> N-Carbamoyl-L-aspartate. Carbamoyl phosphate + L-Aspartate <=> Orthophosphate + N-Carbamoyl-L-aspartate (R01397, EC 2.1.3.2). Catalysed by aspartate carbamoyltransferase catalytic subunit: K3169_27870.
Step 3: N-Carbamoyl-L-aspartate <=> (S)-Dihydroorotate. (S)-Dihydroorotate + H2O <=> N-Carbamoyl-L-aspartate (R01993, EC 3.5.2.3). Catalysed by dihydroorotase: pyrC (K3169_23330), K3169_27875.
Step 4: (S)-Dihydroorotate <=> Orotate. (S)-Dihydroorotate + Quinone <=> Orotate + Hydroquinone (R01868, EC 1.3.5.2). Catalysed by dihydroorotate dehydrogenase: K3169_12420.
Step 5: Orotate + 5-Phospho-alpha-D-ribose 1-diphosphate <=> Orotidine 5'-phosphate. Orotidine 5'-phosphate + Diphosphate <=> Orotate + 5-Phospho-alpha-D-ribose 1-diphosphate (R01870, EC 2.4.2.10). Catalysed by orotate phosphoribosyltransferase: pyrE (K3169_00785).
Step 6: Orotidine 5'-phosphate <=> UMP. Orotidine 5'-phosphate <=> UMP + CO2 (R00965, EC 4.1.1.23). Catalysed by orotidine-5'-phosphate decarboxylase: pyrF (K3169_09990).

[Reaction sequence 80 (genes listed for only part of it)]
Step 1: L-Leucine <=> 4-Methyl-2-oxopentanoate. L-Leucine + 2-Oxoglutarate <=> 4-Methyl-2-oxopentanoate + L-Glutamate (R01090, EC 2.6.1.42). Catalysed by branched-chain amino acid aminotransferase: K3169_07235, K3169_17305.
Step 2: 4-Methyl-2-oxopentanoate + Enzyme N6-(lipoyl)lysine => [Dihydrolipoyllysine-residue (2-methylpropanoyl)transferase] S-(3-methylbutanoyl)dihydrolipoyllysine. Reaction R07601 then R07602. No gene is listed for this step.
Step 3: [Dihydrolipoyllysine-residue (2-methylpropanoyl)transferase] S-(3-methylbutanoyl)dihydrolipoyllysine <=> 3-Methylbutanoyl-CoA + Enzyme N6-(dihydrolipoyl)lysine. Reaction R04097. No gene is listed for this step.
Step 4: Enzyme N6-(dihydrolipoyl)lysine <=> Enzyme N6-(lipoyl)lysine. Reaction R07618 (lpdA), as in step 6 of reaction sequence 3.
Step 5: From the product of step 3: 3-Methylbutanoyl-CoA <=> 3-Methylcrotonyl-CoA. 3-Methylbutanoyl-CoA + FAD <=> 3-Methylcrotonyl-CoA + FADH2 (R04095, EC 1.3.8.4, 1.3.8.7). Catalysed by acyl-CoA dehydrogenase: K3169_14600; isovaleryl-CoA dehydrogenase: K3169_16545.
Step 6: 3-Methylcrotonyl-CoA <=> 3-Methylglutaconyl-CoA. ATP + 3-Methylcrotonyl-CoA + HCO3- <=> ADP + Orthophosphate + 3-Methylglutaconyl-CoA (R04138, EC 6.4.1.4). Catalysed by 3-methylcrotonyl-CoA carboxylase alpha subunit: K3169_16560; 3-methylcrotonyl-CoA carboxylase beta subunit: K3169_16550.
Step 7: 3-Methylglutaconyl-CoA <=> (S)-3-Hydroxy-3-methylglutaryl-CoA. (S)-3-Hydroxy-3-methylglutaryl-CoA <=> 3-Methylglutaconyl-CoA + H2O (R02085, EC 4.2.1.18). Catalysed by methylglutaconyl-CoA hydratase: K3169_16555.
Step 8: (S)-3-Hydroxy-3-methylglutaryl-CoA <=> Acetoacetate. (S)-3-Hydroxy-3-methylglutaryl-CoA <=> Acetyl-CoA + Acetoacetate (R01360, EC 4.1.3.4). Catalysed by hydroxymethylglutaryl-CoA lyase: K3169_10060, K3169_14585.

[Reaction sequence 81 (genes listed for only part of it)]
Step 1: Acetyl-CoA + Oxaloacetate <=> Citrate. Reaction R00351 (gltA, prpC), as in step 1 of reaction sequence 3.
Step 2: Citrate <=> cis-Aconitate. Reaction R01325 (acnB, acnA), as in step 2 of reaction sequence 3.
Step 3: cis-Aconitate <=> Isocitrate. Reaction R01900 (acnB, acnA), as in step 2 of reaction sequence 3.
Step 4: Isocitrate <=> Glyoxylate. Isocitrate <=> Succinate + Glyoxylate (R00479, EC 4.1.3.1). Catalysed by isocitrate/methylisocitrate lyase: aceA.
Step 5: Acetyl-CoA + Glyoxylate <=> (S)-Malate. (S)-Malate + CoA <=> Acetyl-CoA + H2O + Glyoxylate (R00472, EC 2.3.3.9). Catalysed by malate synthase: K3169_02585.
Step 6: (S)-Malate <=> Oxaloacetate. Reaction R00342. No gene is listed for this step.

[Reaction sequence 82 (genes listed for only part of it)]
Step 1: D-Glucose 1-phosphate <=> ADP-glucose. Reaction R00948. No gene is listed for this step.
Step 2: ADP-glucose <=> Amylose. ADP-glucose + Amylose <=> ADP + Amylose (R02421, EC 2.4.1.21). Catalysed by starch synthase: glgA (K3169_16490).
Step 3: Amylose <=> Starch (R02110, EC 2.4.1.18). Catalysed by 1,4-alpha-glucan branching enzyme: glgB (K3169_13745).
Step 4: Starch <=> Maltodextrin. Starch + n H2O <=> (n+1) Maltodextrin (R11261, EC 3.2.1.68). Catalysed by isoamylase: glgX (K3169_16515).
Step 5: Maltodextrin <=> 1-alpha-D-[(1->4)-alpha-D-Glucosyl](n-1)-alpha-D-glucopyranoside (R01824, EC 5.4.99.15). Catalysed by (1->4)-alpha-D-glucan 1-alpha-D-glucosylmutase: K3169_16505.
Step 6: 1-alpha-D-[(1->4)-alpha-D-Glucosyl](n-1)-alpha-D-glucopyranoside <=> alpha,alpha-Trehalose. 1-alpha-D-[(1->4)-alpha-D-Glucosyl](n-1)-alpha-D-glucopyranoside + H2O <=> alpha,alpha-Trehalose + Maltodextrin (R11256, EC 3.2.1.141). Catalysed by maltooligosyltrehalose trehalohydrolase: treZ (K3169_16495).

[Reaction sequence 83 (genes listed for only part of it)]
Step 1: Uracil <=> 5,6-Dihydrouracil. Reaction R00978 or R00977. No gene is listed for this step.
Step 2: 5,6-Dihydrouracil <=> 3-Ureidopropionate. 5,6-Dihydrouracil + H2O <=> 3-Ureidopropionate (R02269, EC 3.5.2.2). Catalysed by dihydropyrimidinase: hydA (K3169_01780).
Step 3: 3-Ureidopropionate <=> beta-Alanine. 3-Ureidopropionate + H2O <=> beta-Alanine + CO2 + Ammonia (R00905, EC 3.5.1.6). Catalysed by beta-ureidopropionase / N-carbamoyl-L-amino-acid hydrolase: K3169_14770, K3169_16715.
Step 4: New starting compound: Thymine <=> (R)-5,6-Dihydrothymine. Reaction R01415 or R11026. No gene is listed for this step.
Step 5: (R)-5,6-Dihydrothymine <=> (R)-3-Ureidoisobutyrate. (R)-5,6-Dihydrothymine + H2O <=> (R)-3-Ureidoisobutyrate (R03055, EC 3.5.2.2). Catalysed by dihydropyrimidinase: hydA.
Step 6: (R)-3-Ureidoisobutyrate <=> (R)-3-Amino-2-methylpropanoate. (R)-3-Ureidoisobutyrate + H2O <=> (R)-3-Amino-2-methylpropanoate + CO2 + Ammonia (R04666, EC 3.5.1.6). Catalysed by beta-ureidopropionase / N-carbamoyl-L-amino-acid hydrolase: K3169_14770, K3169_16715.

[Reaction sequence 84 (genes listed for only part of it)]
Step 1: D-Glucuronate <=> D-Fructuronate. Reaction R01482. No gene is listed for this step.
Step 2: D-Fructuronate <=> D-Mannonate. D-Mannonate + NAD+ <=> D-Fructuronate + NADH + H+ (R02454, EC 1.1.1.57). Catalysed by fructuronate reductase: K3169_14820.
Step 3: D-Mannonate <=> 2-Dehydro-3-deoxy-D-gluconate. D-Mannonate <=> 2-Dehydro-3-deoxy-D-gluconate + H2O (R05606, EC 4.2.1.8). Catalysed by mannonate dehydratase: uxuA (K3169_14825); mannonate dehydratase: K3169_14805.
Step 4: 2-Dehydro-3-deoxy-D-gluconate <=> 2-Dehydro-3-deoxy-6-phospho-D-gluconate. ATP + 2-Dehydro-3-deoxy-D-gluconate <=> ADP + 2-Dehydro-3-deoxy-6-phospho-D-gluconate (R01541, EC 2.7.1.45). Catalysed by 2-dehydro-3-deoxygluconokinase: K3169_14190, K3169_14800.
Step 5: 2-Dehydro-3-deoxy-6-phospho-D-gluconate <=> Pyruvate + D-Glyceraldehyde 3-phosphate. Reaction R05605 (K3169_07085), as in step 4 of reaction sequence 45.

[Reaction sequence 85 (genes listed for only part of it)]
Step 1: Sedoheptulose 7-phosphate <=> D-glycero-beta-D-manno-Heptose 7-phosphate (R05645, EC 5.3.1.28). Catalysed by D-sedoheptulose 7-phosphate isomerase: K3169_05575.
Step 2: D-glycero-beta-D-manno-Heptose 7-phosphate <=> D-glycero-beta-D-manno-Heptose 1,7-bisphosphate. ATP + D-glycero-beta-D-manno-Heptose 7-phosphate <=> ADP + D-glycero-beta-D-manno-Heptose 1,7-bisphosphate (R05646, EC 2.7.1.167). Catalysed by D-beta-D-heptose 7-phosphate kinase / D-beta-D-heptose 1-phosphate adenosyltransferase: hldE (K3169_03470).
Step 3: D-glycero-beta-D-manno-Heptose 1,7-bisphosphate <=> D-glycero-beta-D-manno-Heptose 1-phosphate. D-glycero-beta-D-manno-Heptose 1,7-bisphosphate + H2O <=> D-glycero-beta-D-manno-Heptose 1-phosphate + Orthophosphate (R05647, EC 3.1.3.82). Catalysed by D-glycero-D-manno-heptose 1,7-bisphosphate phosphatase: gmhB (K3169_00040).
Step 4: D-glycero-beta-D-manno-Heptose 1-phosphate <=> ADP-D-glycero-beta-D-manno-heptose. ATP + D-glycero-beta-D-manno-Heptose 1-phosphate <=> Diphosphate + ADP-D-glycero-beta-D-manno-heptose (R05644, EC 2.7.7.70). Catalysed by D-beta-D-heptose 7-phosphate kinase / D-beta-D-heptose 1-phosphate adenosyltransferase: hldE.
Step 5: ADP-D-glycero-beta-D-manno-heptose <=> ADP-L-glycero-beta-D-manno-heptose. Reaction R05176. No gene is listed for this step.

[Reaction sequence 86 (genes listed for only part of it)]
Step 1: L-Valine <=> 3-Methyl-2-oxobutanoic acid. Reaction R01214 (K3169_07235, K3169_17305), as in step 5 of reaction sequence 6.
Step 2: 3-Methyl-2-oxobutanoic acid <=> 2-Dehydropantoate. 5,10-Methylenetetrahydrofolate + 3-Methyl-2-oxobutanoic acid + H2O <=> Tetrahydrofolate + 2-Dehydropantoate (R01226, EC 2.1.2.11). Catalysed by 3-methyl-2-oxobutanoate hydroxymethyltransferase: panB (K3169_25155).
Step 3: 2-Dehydropantoate <=> (R)-Pantoate. (R)-Pantoate + NADP+ <=> 2-Dehydropantoate + NADPH + H+ (R02472, EC 1.1.1.169). Catalysed by 2-dehydropantoate 2-reductase: K3169_05805, K3169_11655, K3169_12275.
Step 4: New starting compound: L-Aspartate <=> beta-Alanine. Reaction R00489. No gene is listed for this step.
Step 5: (R)-Pantoate + beta-Alanine <=> Pantothenate. ATP + (R)-Pantoate + beta-Alanine <=> AMP + Diphosphate + Pantothenate (R02473, EC 6.3.2.1). Catalysed by pantoate--beta-alanine ligase: panC (K3169_25160).

[Reaction sequence 87 (genes listed for only part of it)]
Step 1: D-Glucose 1-phosphate <=> CDP-glucose. CTP + D-Glucose 1-phosphate <=> Diphosphate + CDP-glucose (R00956, EC 2.7.7.33). Catalysed by glucose-1-phosphate cytidylyltransferase: rfbF (K3169_21215).
Step 2: CDP-glucose <=> CDP-4-dehydro-6-deoxy-D-glucose. CDP-glucose <=> CDP-4-dehydro-6-deoxy-D-glucose + H2O (R02426, EC 4.2.1.45). Catalysed by CDP-glucose 4,6-dehydratase: rfbG (K3169_21210).
Step 3: CDP-4-dehydro-6-deoxy-D-glucose <=> CDP-4-dehydro-3,6-dideoxy-D-glucose. CDP-4-dehydro-3,6-dideoxy-D-glucose + NAD+ + H2O <=> CDP-4-dehydro-6-deoxy-D-glucose + NADH + H+ (R03391, EC 1.17.1.1). Catalysed by CDP-4-dehydro-6-deoxyglucose reductase, E3: K3169_28240. Alternatively: CDP-4-dehydro-3,6-dideoxy-D-glucose + NADP+ + H2O <=> CDP-4-dehydro-6-deoxy-D-glucose + NADPH + H+ (R03392, EC 1.17.1.1). Catalysed by CDP-4-dehydro-6-deoxyglucose reductase, E3: K3169_28240.
Step 4: CDP-4-dehydro-3,6-dideoxy-D-glucose <=> CDP-abequose. Reaction R08711. No gene is listed for this step.

[Reaction sequence 88 (genes listed for only part of it)]
Step 1: L-Glutamate <=> 4-Aminobutanoate. Reaction R00261. No gene is listed for this step.
Step 2: 4-Aminobutanoate <=> Succinate semialdehyde. 4-Aminobutanoate + 2-Oxoglutarate <=> Succinate semialdehyde + L-Glutamate (R01648, EC 2.6.1.19). Catalysed by 4-aminobutyrate aminotransferase / (S)-3-amino-2-methylpropionate transaminase / 5-aminovalerate transaminase: gabT; 5-aminovalerate/4-aminobutyrate aminotransferase: gabT.
Step 3: Succinate semialdehyde <=> Succinate. Succinate semialdehyde + NAD+ + H2O <=> Succinate + NADH + H+ (R00713, EC 1.2.1.16, 1.2.1.24). Catalysed by succinate-semialdehyde dehydrogenase / glutarate-semialdehyde dehydrogenase: gabD, K3169_10380, K3169_13350, K3169_17530; succinate-semialdehyde dehydrogenase: K3169_19485. Alternatively: Succinate semialdehyde + NADP+ + H2O <=> Succinate + NADPH + H+ (R00714, EC 1.2.1.16, 1.2.1.79). Catalysed by succinate-semialdehyde dehydrogenase / glutarate-semialdehyde dehydrogenase: gabD, K3169_10380, K3169_13350, K3169_17530; succinate-semialdehyde dehydrogenase: K3169_19485.

[Reaction sequence 89]
Step 1: Dimethylallyl diphosphate + Isopentenyl diphosphate <=> Geranyl diphosphate. Dimethylallyl diphosphate + Isopentenyl diphosphate <=> Diphosphate + Geranyl diphosphate (R01658, EC 2.5.1.1). Catalysed by geranylgeranyl diphosphate synthase, type II: K3169_26900.
Step 2: Geranyl diphosphate + Isopentenyl diphosphate <=> trans,trans-Farnesyl diphosphate. Geranyl diphosphate + Isopentenyl diphosphate <=> Diphosphate + trans,trans-Farnesyl diphosphate (R02003, EC 2.5.1.10). Catalysed by geranylgeranyl diphosphate synthase, type II: K3169_26900.
Step 3: trans,trans-Farnesyl diphosphate + Isopentenyl diphosphate <=> Geranylgeranyl diphosphate. trans,trans-Farnesyl diphosphate + Isopentenyl diphosphate <=> Diphosphate + Geranylgeranyl diphosphate (R02061, EC 2.5.1.29). Catalysed by geranylgeranyl diphosphate synthase, type II: K3169_26900.

[Reaction sequence 90 (genes listed for only part of it)]
Step 1: L-Methionine <=> S-Adenosyl-L-methionine. Reaction R00177 (metK), as in step 1 of reaction sequence 13.
Step 2: S-Adenosyl-L-methionine <=> S-Adenosyl-L-homocysteine. S-Adenosyl-L-methionine + DNA cytosine <=> S-Adenosyl-L-homocysteine + 5-Methylcytosine in DNA (R04858, EC 2.1.1.37). Catalysed by DNA (cytosine-5)-methyltransferase 1: K3169_04710, K3169_13790.
Step 3: S-Adenosyl-L-homocysteine <=> L-Homocysteine. S-Adenosyl-L-homocysteine + H2O <=> Adenosine + L-Homocysteine (R00192, EC 3.13.2.1). Catalysed by adenosylhomocysteinase: ahcY (K3169_01825).
Step 4: L-Serine + L-Homocysteine <=> L-Cystathionine. Reaction R01290. No gene is listed for this step.

[Reaction sequence 91 (genes listed for only part of it)]
Step 1: Putrescine <=> gamma-L-Glutamylputrescine. Reaction R07414. No gene is listed for this step.
Step 2: gamma-L-Glutamylputrescine <=> gamma-Glutamyl-gamma-aminobutyraldehyde. gamma-L-Glutamylputrescine + H2O + Oxygen <=> gamma-Glutamyl-gamma-aminobutyraldehyde + Ammonia + Hydrogen peroxide (R07415, EC 1.4.3.-). Catalysed by gamma-glutamylputrescine oxidase: K3169_00245, K3169_13420, K3169_17555.
Step 3: gamma-Glutamyl-gamma-aminobutyraldehyde <=> 4-(L-gamma-Glutamylamino)butanoate. gamma-Glutamyl-gamma-aminobutyraldehyde + NAD+ + H2O <=> 4-(L-gamma-Glutamylamino)butanoate + NADH + H+ (R07417, EC 1.2.1.99). Catalysed by 4-(gamma-glutamylamino)butanal dehydrogenase: K3169_12750. Alternatively: gamma-Glutamyl-gamma-aminobutyraldehyde + NADP+ + H2O <=> 4-(L-gamma-Glutamylamino)butanoate + NADPH + H+ (R07418, EC 1.2.1.99). Catalysed by 4-(gamma-glutamylamino)butanal dehydrogenase: K3169_12750.
Step 4: 4-(L-gamma-Glutamylamino)butanoate <=> 4-Aminobutanoate. Reaction R07419. No gene is listed for this step.

[Reaction sequence 92]
Step 1: Tetrahydrofolate <=> 5,10-Methylenetetrahydrofolate. Reaction R00945 (K3169_02500, K3169_04385), as in step 4 of reaction sequence 23.

The pathway described above: Metabolic pathways - Pseudomonas phytophila
KEGG pathway ppao01100
